Phylloquinone biosynthesis in an organism or community that the file does not name
Subsystem of Model Exported from COBRA Toolbox (emilpaulitz/PCM), a genome-scale metabolic model of an organism or community that the file does not name. It holds 13 reactions and 2 genes.

- Dithiothreitol + Vitamin K1 epoxide + 0.447825 prot_standard -> H2O, water + Oxidized dithiothreitol + Phylloquinone in the chloroplast. phylloquinone:oxidized-dithiothreitol oxidoreductase (EC 1.17.4.4), no gene assigned.
- H2O, water + 1,4-Dihydroxy-2-naphthoyl-CoA + 0.447825 prot_standard -> 4 H+, proton + 1,4-Dihydroxy-2-naphthoate + CoA in the chloroplast. 1,4-dihydroxy-2-naphthoyl-CoA hydrolase (EC 3.1.2.28), no gene assigned.
- Adenosine 5-triphosphate + 3 H+, proton + 2-Succinylbenzoate + CoA + 6.56457 prot_Q8VYJ1 -> Adenosine 5-monophosphate + Diphosphate, Pyrophosphate + 2-Succinylbenzoyl-CoA in the chloroplast. O-succinylbenzoate:CoA ligase (AMP-forming) (EC 6.2.1.26), encoded by At1g30520. Imported from aragem model, gpr from Uniprot
- 2-Succinylbenzoyl-CoA + 0.447825 prot_standard -> H2O, water + 1,4-Dihydroxy-2-naphthoyl-CoA in the chloroplast. 4-(2-carboxyphenyl)-4-oxobutanoyl-CoA dehydratase (cyclizing) (EC 4.1.3.36), no gene assigned. Evidence and GPR from Uniprot or BRENDA
- 2 H2O, water + 2 2-Carboxy-1,4-naphthoquinone + 0.447825 prot_standard -> O2, oxygen + 2 1,4-Dihydroxy-2-naphthoate in the chloroplast. (reversible), no gene assigned. Modified to account for stoichiometry; Mechanism unknown
- O2, oxygen + Phylloquinol + Gla protein precursor + CO2, carbon dioxide + 0.447825 prot_standard -> H2O, water + Vitamin K1 epoxide + Gla protein in the chloroplast. peptidyl-glutamate 4-carboxylase (2-methyl-3-phytyl-1,4-naphthoquinone-epoxidizing) (EC 4.1.1.90), no gene assigned.
- Gla protein + 0.447825 prot_standard -> Gla protein precursor + CO2, carbon dioxide in the chloroplast. recycling of Gla protein precursor; mechanism unknown; required for phylloquinone biosynthesis, no gene assigned.
- O2, oxygen + 2 1,4-Dihydroxy-2-naphthoate + 0.447825 prot_standard -> 2 H2O, water + 2 2-Carboxy-1,4-naphthoquinone in the chloroplast. R12254, no gene assigned. Modified to account for stoichiometry; Mechanism unknown
- 4 H+, proton + 1,4-Dihydroxy-2-naphthoate + CoA + 0.447825 prot_standard -> H2O, water + 1,4-Dihydroxy-2-naphthoyl-CoA in the chloroplast. 1,4-dihydroxy-2-naphthoyl-CoA hydrolase (reversible) (EC 3.1.2.28), no gene assigned.
- alpha-Ketoglutarate, 2-Oxoglutarate + 2 H+, proton + Isochorismate + 1056.57 prot_Q15KI9 -> 2-Succinyl-5-enolpyruvyl-6-hydroxy-3-cyclohexene-1-carboxylate + CO2, carbon dioxide in the chloroplast. 2-succinyl-5-enolpyruvyl-6-hydroxy-3-cyclohexene-1-carboxylate synthase (EC 2.2.1.9), encoded by At1g68890/At1g68900. Imported from aragem model, gpr from Uniprot
- 2-Succinyl-5-enolpyruvyl-6-hydroxy-3-cyclohexene-1-carboxylate + 0.316337 prot_Q15KI9 -> Pyruvate + H+, proton + (1R,6R)-6-Hydroxy-2-succinylcyclohexa-2,4-diene-1-carboxylate in the chloroplast. 2-succinyl-6-hydroxy-2,4-cyclohexadiene-1-carboxylate synthase (EC 4.2.99.20), encoded by At1g68890/At1g68900. Imported from aragem model, gpr from Uniprot
- NADPH + H+, proton + Oxidized dithiothreitol + 0.447825 prot_standard -> NADP+ + Dithiothreitol in the chloroplast. dithiothreitol reductase; mechanism unknown; required forphylloquinone biosynthesis, no gene assigned.
- (1R,6R)-6-Hydroxy-2-succinylcyclohexa-2,4-diene-1-carboxylate + 0.433019 prot_Q15KI9 -> H2O, water + 2-Succinylbenzoate in the chloroplast. (1R,6R)-6-hydroxy-2-succinylcyclohexa-2,4-diene-1-carboxylate hydrolyase (2-succinylbenzoate-forming) (EC 4.2.1.113), encoded by At1g68890/At1g68900. Imported from aragem model, gpr from Uniprot